One subsystem of 93061.132 (emmamglass/PATHGENN), a genome-scale metabolic model of Staphylococcus aureus subsp. aureus NCTC 8325: 4 reactions and 1 gene.
The model file names no subsystems; reactions are grouped by the subsystem or pathway that their identifiers have in BiGG, VMH, KEGG or MetaCyc, so a group may be only a fragment of its pathway.
Gene identifiers with a prefix, such as cbb:CLD_2374, appear to be sequence matches in KEGG and can belong to other species.

reaction | equation | compartment | EC | gene rule | PMID
Glycochenodeoxycholate amidohydrolase | Glycochenodeoxycholate + H2O <-> Chenodiol + Glycine | cytosol | 3.5.1.24 | cbb:CLD_2374 | -
Glycocholate amidohydrolase | Glycocholate + H2O <-> Cholate + Glycine | cytosol | 3.5.1.24 | cbb:CLD_2374 | -
Taurocholate amidohydrolase | Taurocholate + H2O <-> Taurine + Cholate | cytosol | 3.5.1.24 | cbb:CLD_2374 | -
chenodeoxycholoyltaurine amidohydrolase | Taurochenodeoxycholate + H2O <-> Taurine + Chenodiol | cytosol | 3.5.1.24, 3.5.1.74 | cbb:CLD_2374 | -

Subsystem: Primary bile acid biosynthesis